# Degradation of aromatic compounds - Streptomyces hygroscopicus subsp. jinggangensis 5008
KEGG pathway shy01220
Organism: Streptomyces hygroscopicus subsp. jinggangensis 5008 (Prokaryotes > Bacteria > Actinomycetota > Streptomyces)
The steps and any description are KEGG's general ones. This genome's genes are matched to them by orthology.
Class: Pathway map

Xylene degradation, xylene => methylbenzoate (module M00537, partly present)
1) p-Xylene => 4-Methylbenzyl alcohol. Reaction R05288. No gene is listed for this step.
2) 4-Methylbenzyl alcohol => p-Tolualdehyde. 4-Methylbenzyl alcohol + NAD+ <=> p-Tolualdehyde + NADH + H+ (R05282, EC 1.1.1.90). Catalysed by aryl-alcohol dehydrogenase: SHJG_8698.
3) p-Tolualdehyde => Toluate. p-Tolualdehyde + NADP+ + H2O <=> Toluate + NADPH + H+ (R05289, EC 1.2.1.28). Catalysed by benzaldehyde dehydrogenase (NAD): SHJG_0167, SHJG_2353.
4) New starting compound: o-Xylene => 2-Methylbenzyl alcohol. Reaction R05442. No gene is listed for this step.
5) 2-Methylbenzyl alcohol => 2-Methylbenzaldehyde. 2-Methylbenzyl alcohol + NAD+ <=> 2-Methylbenzaldehyde + NADH + H+ (R05348, EC 1.1.1.90). Catalysed by aryl-alcohol dehydrogenase: SHJG_8698.
6) 2-Methylbenzaldehyde => o-Toluate. 2-Methylbenzaldehyde + NADP+ + H2O <=> o-Toluate + NADPH + H+ (R05663, EC 1.2.1.28). Catalysed by benzaldehyde dehydrogenase (NAD): SHJG_0167, SHJG_2353.
7) New starting compound: m-Xylene => 3-Methylbenzyl alcohol. Reaction R05443. No gene is listed for this step.
8) 3-Methylbenzyl alcohol => 3-Methylbenzaldehyde. 3-Methylbenzyl alcohol + NAD+ <=> 3-Methylbenzaldehyde + NADH + H+ (R05347, EC 1.1.1.90). Catalysed by aryl-alcohol dehydrogenase: SHJG_8698.
9) 3-Methylbenzaldehyde => m-Methylbenzoate. 3-Methylbenzaldehyde + NADP+ + H2O <=> m-Methylbenzoate + NADPH + H+ (R05664, EC 1.2.1.28). Catalysed by benzaldehyde dehydrogenase (NAD): SHJG_0167, SHJG_2353.

Toluene degradation, toluene => benzoate (module M00538, partly present)
1) Toluene => Benzyl alcohol. Reaction R02550. No gene is listed for this step.
2) Benzyl alcohol => Benzaldehyde. Benzyl alcohol + NAD+ <=> Benzaldehyde + NADH + H+ (R01763, EC 1.1.1.90). Catalysed by aryl-alcohol dehydrogenase: SHJG_8698.
3) Benzaldehyde => Benzoate. Benzaldehyde + NAD+ + H2O <=> Benzoate + NADH + H+ (R01419, EC 1.2.1.28). Catalysed by benzaldehyde dehydrogenase (NAD): SHJG_0167, SHJG_2353.

Further reactions
  2-Hydroxymuconate <=> gamma-Oxalocrotonate (R03966, EC 5.3.2.6). Catalysed by 4-oxalocrotonate tautomerase: SHJG_4688.
  Acetaldehyde => Acetyl-CoA. Acetaldehyde + CoA + NAD+ <=> Acetyl-CoA + NADH + H+ (R00228, EC 1.2.1.10). Catalysed by acetaldehyde dehydrogenase / alcohol dehydrogenase: SHJG_1488.
  2-Hydroxy-5-methyl-cis,cis-muconate <=> 2-Oxo-5-methyl-cis-muconate (R05389, EC 5.3.2.6). Catalysed by 4-oxalocrotonate tautomerase: SHJG_4688.
  trans-Cinnamate => cis-3-(3-Carboxyethenyl)-3,5-cyclohexadiene-1,2-diol. trans-Cinnamate + Oxygen + NADH + H+ <=> cis-3-(3-Carboxyethenyl)-3,5-cyclohexadiene-1,2-diol + NAD+ (R06783, EC 1.14.12.19). Catalysed by 3-phenylpropionate/trans-cinnamate dioxygenase ferredoxin reductase component: SHJG_1787, SHJG_1822, SHJG_3589, SHJG_3945, SHJG_8815; 3-phenylpropionate/trans-cinnamate dioxygenase ferredoxin component: SHJG_2825, SHJG_3371.
  trans-3-Hydroxycinnamate => trans-2,3-Dihydroxycinnamate. trans-3-Hydroxycinnamate + Oxygen + NADH + H+ <=> trans-2,3-Dihydroxycinnamate + H2O + NAD+ (R06787, EC 1.14.13.127). Catalysed by 3-(3-hydroxy-phenyl)propionate hydroxylase: SHJG_1239, SHJG_6862.
  3,4-Dihydroxyphenylacetate => 2-Hydroxy-5-carboxymethylmuconate semialdehyde. 3,4-Dihydroxyphenylacetate + Oxygen <=> 2-Hydroxy-5-carboxymethylmuconate semialdehyde (R03303, EC 1.13.11.15). Catalysed by 3,4-dihydroxyphenylacetate 2,3-dioxygenase: SHJG_1784.
  5-Carboxymethyl-2-hydroxymuconate <=> 5-Carboxy-2-oxohept-3-enedioate (R04379, EC 5.3.3.10). Catalysed by 5-carboxymethyl-2-hydroxymuconate isomerase: SHJG_3715.
  2-Oxo-2,3-dihydrofuran-5-acetate => 3-Oxoadipate. 2-Oxo-2,3-dihydrofuran-5-acetate + H2O <=> 3-Oxoadipate (R02991, EC 3.1.1.24). Catalysed by 3-oxoadipate enol-lactonase: SHJG_5284; 3-oxoadipate enol-lactonase / 4-carboxymuconolactone decarboxylase: SHJG_7386, SHJG_7604.
  3,4-Dihydroxybenzoate => 3-Carboxy-cis,cis-muconate. 3,4-Dihydroxybenzoate + Oxygen <=> 3-Carboxy-cis,cis-muconate (R01631, EC 1.13.11.3). Catalysed by protocatechuate 3,4-dioxygenase, alpha subunit: SHJG_7606; protocatechuate 3,4-dioxygenase, beta subunit: SHJG_7607.
  3-Carboxy-cis,cis-muconate => 2-Carboxy-2,5-dihydro-5-oxofuran-2-acetate. 2-Carboxy-2,5-dihydro-5-oxofuran-2-acetate <=> 3-Carboxy-cis,cis-muconate (R03307, EC 5.5.1.2). Catalysed by 3-carboxy-cis,cis-muconate cycloisomerase: SHJG_7605.
  2-Carboxy-2,5-dihydro-5-oxofuran-2-acetate => 2-Oxo-2,3-dihydrofuran-5-acetate. 2-Carboxy-2,5-dihydro-5-oxofuran-2-acetate <=> 2-Oxo-2,3-dihydrofuran-5-acetate + CO2 (R03470, EC 4.1.1.44). Catalysed by 4-carboxymuconolactone decarboxylase: SHJG_1096, SHJG_8474; 3-oxoadipate enol-lactonase / 4-carboxymuconolactone decarboxylase: SHJG_7386, SHJG_7604.
  4-Hydroxybenzoate => 3,4-Dihydroxybenzoate. 4-Hydroxybenzoate + Oxygen + NADPH + H+ <=> 3,4-Dihydroxybenzoate + NADP+ + H2O (R01298, EC 1.14.13.2). Catalysed by p-hydroxybenzoate 3-monooxygenase: SHJG_2729, SHJG_4557.
  3-Hydroxybenzaldehyde => 3-Hydroxybenzoate. 3-Hydroxybenzaldehyde + NAD+ + H2O <=> 3-Hydroxybenzoate + NADH + H+ (R07667, EC 1.2.1.28). Catalysed by benzaldehyde dehydrogenase (NAD): SHJG_0167, SHJG_2353.
  Phenol => 4-Hydroxybenzoate. 4-Hydroxybenzoate <=> Phenol + CO2 (R01238, EC 4.1.1.61). Catalysed by vanillate/4-hydroxybenzoate decarboxylase subunit C: SHJG_1417; flavin prenyltransferase: SHJG_1418, SHJG_5671; vanillate/4-hydroxybenzoate decarboxylase subunit D: SHJG_1416.
  Adipate semialdehyde => Adipate. Adipate semialdehyde + NADP+ + H2O <=> Adipate + NADPH + H+ (R05099, EC 1.2.1.4). Catalysed by NADP-dependent aldehyde dehydrogenase: SHJG_3333.
  2,4-Dichlorophenol => 3,5-Dichlorocatechol. 2,4-Dichlorophenol + Oxygen + NADPH + H+ <=> 3,5-Dichlorocatechol + NADP+ + H2O (R03997, EC 1.14.13.20). Catalysed by 2,4-dichlorophenol 6-monooxygenase: SHJG_8539.
  2-Chloromaleylacetate => 2-Maleylacetate. 2-Chloromaleylacetate + NADH <=> 2-Maleylacetate + NAD+ + Cl- (R05355, EC 1.3.1.32). Catalysed by maleylacetate reductase: SHJG_8538.
  4-Chlorophenol => 4-Chlorocatechol. 4-Chlorophenol + Oxygen + NADPH + H+ <=> 4-Chlorocatechol + NADP+ + H2O (R05441, EC 1.14.13.20). Catalysed by 2,4-dichlorophenol 6-monooxygenase: SHJG_8539.
  3-(3-Hydroxyphenyl)propanoic acid => 3-(2,3-Dihydroxyphenyl)propanoate. 3-(3-Hydroxyphenyl)propanoic acid + Oxygen + NADH + H+ <=> 3-(2,3-Dihydroxyphenyl)propanoate + H2O + NAD+ (R06786, EC 1.14.13.127). Catalysed by 3-(3-hydroxy-phenyl)propionate hydroxylase: SHJG_1239, SHJG_6862.
  Phenylpropanoate => cis-3-(Carboxy-ethyl)-3,5-cyclo-hexadiene-1,2-diol. Phenylpropanoate + Oxygen + NADH + H+ <=> cis-3-(Carboxy-ethyl)-3,5-cyclo-hexadiene-1,2-diol + NAD+ (R06782, EC 1.14.12.19). Catalysed by 3-phenylpropionate/trans-cinnamate dioxygenase ferredoxin reductase component: SHJG_1787, SHJG_1822, SHJG_3589, SHJG_3945, SHJG_8815; 3-phenylpropionate/trans-cinnamate dioxygenase ferredoxin component: SHJG_2825, SHJG_3371.
  1-Hydroxymethylnaphthalene => 1-Naphthaldehyde. 1-Hydroxymethylnaphthalene + NAD+ <=> 1-Naphthaldehyde + NADH + H+ (R06917, EC 1.1.1.1). Catalysed by S-(hydroxymethyl)glutathione dehydrogenase / alcohol dehydrogenase: SHJG_3154; acetaldehyde dehydrogenase / alcohol dehydrogenase: SHJG_1488; alcohol dehydrogenase, propanol-preferring: SHJG_0465, SHJG_0771, SHJG_1500.
  (2-Naphthyl)methanol => 2-Naphthaldehyde. (2-Naphthyl)methanol + NAD+ <=> 2-Naphthaldehyde + NADH + H+ (R06927, EC 1.1.1.1). Catalysed by S-(hydroxymethyl)glutathione dehydrogenase / alcohol dehydrogenase: SHJG_3154; acetaldehyde dehydrogenase / alcohol dehydrogenase: SHJG_1488; alcohol dehydrogenase, propanol-preferring: SHJG_0465, SHJG_0771, SHJG_1500.
  2-Bromomaleylacetate => 2-Maleylacetate. 2-Bromomaleylacetate + NADH + H+ <=> 2-Maleylacetate + NAD+ + Bromide (R07781, EC 1.3.1.32). Catalysed by maleylacetate reductase: SHJG_8538.
